Transport [c, v] in Saccharomyces cerevisiae S288C
Subsystem of The Consensus Genome-Scale Metabolic Model of Yeast (SchubertP/DeleteriousGenes), a genome-scale metabolic model of Saccharomyces cerevisiae S288C. It holds 57 reactions and 23 genes.

1. L-aspartate transport (ASPt7)
   H+ [vacuole] + L-aspartate [vacuole] → H+ [cytoplasm] + L-aspartate [cytoplasm]
   Genes: AVT6 [YER119C]
   Evidence: PMID 11274162
   MetaNetX MNXR96106

2. glycogen vacuolar 'transport' via autophagy (GLCNtv)
   Glycogen [cytoplasm] → Glycogen [vacuole]
   Evidence: PMID 11486014
   MetaNetX MNXR100211

3. glucose transport, vacuolar (GLCtv)
   D-glucose [cytoplasm] ⇌ D-glucose [vacuole]
   Genes: VVS1 [YBR241C]
   MetaNetX MNXR100188

4. L-glutamate transport (GLUt7)
   H+ [vacuole] + L-glutamate [vacuole] → H+ [cytoplasm] + L-glutamate [cytoplasm]
   Genes: AVT6 [YER119C]
   Evidence: PMID 11274162
   MetaNetX MNXR100300

5. water diffusion (H2Otv)
   H2O [cytoplasm] ⇌ H2O [vacuole]
   MetaNetX MNXR98641

6. H+ diffusion (Htv)
   H+ [vacuole] → H+ [cytoplasm]
   MetaNetX MNXR100765

7. L-cystine transport (LCYSTintv)
   H+ [vacuole] + L-cystine [vacuole] → H+ [cytoplasm] + L-cystine [cytoplasm]
   Genes: ERS1 [YCR075C]
   Evidence: PMID 11689434
   MetaNetX MNXR101034

8. reduced glutathione via ABC system (r_0964)
   ATP [cytoplasm] + glutathione [cytoplasm] + H2O [cytoplasm] → ADP [cytoplasm] + glutathione [vacuole] + H+ [cytoplasm] + phosphate [cytoplasm]
   Genes: YCF1 [YDR135C]
   Evidence: PMID 9729482
   MetaNetX MNXR100447

9. glutathione transport (tx_gthrd_c2v)
   glutathione [cytoplasm] ⇌ glutathione [vacuole]
   Genes: YCF1 [YDR135C] or BPT1 [YLL015W]
   Evidence: PMID 10790694
   MetaNetX MNXR100449

10. taurcholate via ABC system (r_1028)
   ATP [cytoplasm] + H2O [cytoplasm] + taurocholate [cytoplasm] → ADP [cytoplasm] + H+ [cytoplasm] + phosphate [cytoplasm] + taurocholate [vacuole]
   Genes: YBT1 [YLL048C]
   Evidence: PMID 9182565
   MetaNetX MNXR104744

11. putrescine transport (r_1252)
   H+ [vacuole] + putrescine [cytoplasm] ⇌ H+ [cytoplasm] + putrescine [vacuole]
   Genes: TPO1 [YLL028W] or TPO4 [YOR273C]
   Evidence: PMID 11171066
   MetaNetX MNXR103341

12. spermidine transport (r_1261)
   H+ [vacuole] + spermidine [cytoplasm] ⇌ H+ [cytoplasm] + spermidine [vacuole]
   Genes: TPO1 [YLL028W] or TPO4 [YOR273C]
   Evidence: PMID 11171066
   MetaNetX MNXR104497

13. spermine transport (r_1263)
   H+ [vacuole] + spermine [cytoplasm] ⇌ H+ [cytoplasm] + spermine [vacuole]
   Genes: TPO2 [YGR138C] or TPO1 [YLL028W] or TPO4 [YOR273C] or TPO3 [YPR156C]
   Evidence: PMID 11171066
   MetaNetX MNXR104501

14. Vacuolar cation-chloride cotransporter 1 (Vacuolar homolog of CCC family protein 1) (r_4167), EC 3.6.3.7
   sodium [vacuole] + potassium [vacuole] + chloride [vacuole] ⇌ potassium [cytoplasm] + sodium [cytoplasm] + chloride [cytoplasm]
   Genes: VHC1 [YBR235W]

15. Calcium-transporting ATPase 2 (EC 3.6.3.8) (Vacuolar Ca(2+)-ATPase) (r_4237)
   H2O [vacuole] + Ca(2+) [cytoplasm] + ATP [vacuole] → H+ [vacuole] + phosphate [vacuole] + Ca(2+) [vacuole] + ADP [vacuole]
   Genes: PMC1 [YGL006W]

16. L-alanyl-L-glutamate transport in via proton symport (r_4399)
   H+ [cytoplasm] + Ala-Glu [cytoplasm] ⇌ H+ [vacuole] + Ala-Glu [vacuole]
   MetaNetX MNXR101006

17. Ala-Thr transport via proton symport (r_4401)
   H+ [cytoplasm] + Ala-Thr [cytoplasm] ⇌ H+ [vacuole] + Ala-Thr [vacuole]

18. Gly-Met transport via proton symport (r_4423)
   H+ [cytoplasm] + Gly-Met [cytoplasm] ⇌ H+ [vacuole] + Gly-Met [vacuole]
   MetaNetX MNXR137072

19. Gly-Gln transport via proton symport (r_4425)
   H+ [cytoplasm] + Gly-Gln [cytoplasm] ⇌ H+ [vacuole] + Gly-Gln [vacuole]
   MetaNetX MNXR137074

20. Ala-Gln transport via proton symport (r_4426)
   H+ [cytoplasm] + Ala-Gln [cytoplasm] ⇌ H+ [vacuole] + Ala-Gln [vacuole]
   MetaNetX MNXR137087

21. Ala-His transport via proton symport (r_4430)
   H+ [cytoplasm] + Ala-His [cytoplasm] ⇌ H+ [vacuole] + Ala-His [vacuole]
   MetaNetX MNXR137107

22. ala-L-asp-L transport via proton symport (r_4431)
   H+ [cytoplasm] + Ala-Asp [cytoplasm] ⇌ H+ [vacuole] + Ala-Asp [vacuole]
   MetaNetX MNXR137135

23. Gly-Glu transport via proton symport (cytosol to vacuole) (r_4438)
   H+ [cytoplasm] + Gly-Glu [cytoplasm] ⇌ H+ [vacuole] + Gly-Glu [vacuole]

24. Met-Ala transport via proton symport (cytosol to vacuole) (r_4449)
   H+ [cytoplasm] + Met-Ala [cytoplasm] ⇌ H+ [vacuole] + Met-Ala [vacuole]

25. Ala-Leu transport via proton symport (cytosol to vacuole) (r_4472)
   H+ [cytoplasm] + Ala-Leu [cytoplasm] ⇌ H+ [vacuole] + Ala-Leu [vacuole]

26. L-alanylglycine transport via proton antiport (r_4474)
   H+ [cytoplasm] + Ala-Gly [cytoplasm] ⇌ H+ [vacuole] + Ala-Gly [vacuole]
   MetaNetX MNXR137133

27. Gly-Asn transport via proton symport (r_4479)
   H+ [cytoplasm] + Gly-Asn [cytoplasm] ⇌ H+ [vacuole] + Gly-Asn [vacuole]

28. L-alanine transport in via proton symport (r_4482)
   H+ [cytoplasm] + L-alanine [cytoplasm] ⇌ H+ [vacuole] + L-alanine [vacuole]
   MetaNetX MNXR95704

29. Glycine transport (vacuole) (r_4483)
   H+ [cytoplasm] + L-glycine [cytoplasm] ⇌ H+ [vacuole] + L-glycine [vacuole]
   MetaNetX MNXR100368

30. ATP transport (r_4619), EC 2.7.4.6
   ATP [cytoplasm] + ADP [vacuole] ⇌ ADP [cytoplasm] + ATP [vacuole]
   MetaNetX MNXR96123

31. polyphosphate transport, v-c (r_4744)
   H+ [vacuole] + polyphosphate [vacuole] ⇌ H+ [cytoplasm] + polyphosphate [cytoplasm]

32. Probable metabolite transport protein YBR241C (tx_fru_c2v)
   D-fructose [cytoplasm] ⇌ D-fructose [vacuole]
   Genes: VVS1 [YBR241C]

33. Probable metabolite transport protein YBR241C (tx_gal_c2v)
   D-galactose [cytoplasm] ⇌ D-galactose [vacuole]
   Genes: VVS1 [YBR241C]

34. D-mannose 6-phosphate transport (tx_man6p_c2v)
   D-mannose 6-phosphate [cytoplasm] ⇌ D-mannose 6-phosphate [vacuole]
   MetaNetX MNXR101385

35. L-methionine transport, vacuoluar (tx_met__L_c2v)
   L-methionine [cytoplasm] ⇌ L-methionine [vacuole]

36. phosphate transport (tx_pi_c2v)
   phosphate [cytoplasm] + sodium [cytoplasm] ⇌ phosphate [vacuole] + sodium [vacuole]
   Genes: PHO91 [YNR013C]
   MetaNetX MNXR102871

37. L-threonine transport, vacuoluar (tx_thr__L_c2v)
   L-threonine [cytoplasm] ⇌ L-threonine [vacuole]

38. trehalose vacuolar transport (tx_tre_c2v)
   trehalose [cytoplasm] ⇌ trehalose [vacuole]
   MetaNetX MNXR104933

39. L-arganine transport (ARGt6)
   H+ [vacuole] + L-arginine [cytoplasm] → H+ [cytoplasm] + L-arginine [vacuole]
   Genes: VBA2 [YBR293W] or YPQ1 [YOL092W]
   Evidence: PMID 15572352
   MetaNetX MNXR95954

40. Probable vacuolar amino acid transporter YPQ3 (PQ-loop repeat-containing protein 3) (Protein RTC2) (Restriction of telomere capping protein 2) (tx_arg__L_v2c)
   L-arginine [vacuole] ⇌ L-arginine [cytoplasm]
   Genes: RTC2 [YBR147W] or YPQ2 [YDR352W]

41. L-asparagine transport (ASNt6)
   H+ [vacuole] + L-asparagine [cytoplasm] → H+ [cytoplasm] + L-asparagine [vacuole]
   Genes: AVT1 [YJR001W]
   Evidence: PMID 11274162
   MetaNetX MNXR96067

42. L-aspartate transport (ASNt7)
   H+ [vacuole] + L-asparagine [vacuole] → H+ [cytoplasm] + L-asparagine [cytoplasm]
   Genes: AVT3 [YKL146W] or AVT4 [YNL101W]
   Evidence: PMID 11274162
   MetaNetX MNXR96066

43. L-glutamine transport (GLNt6)
   H+ [vacuole] + L-glutamine [cytoplasm] → H+ [cytoplasm] + L-glutamine [vacuole]
   Genes: AVT1 [YJR001W]
   Evidence: PMID 11274162
   MetaNetX MNXR100262

44. L-glutamine transport (GLNt7)
   H+ [vacuole] + L-glutamine [vacuole] → H+ [cytoplasm] + L-glutamine [cytoplasm]
   Genes: AVT3 [YKL146W] or AVT4 [YNL101W]
   Evidence: PMID 11274162
   MetaNetX MNXR100260

45. L-histidine transport, vacuolar (HISt6)
   H+ [vacuole] + L-histidine [cytoplasm] → H+ [cytoplasm] + L-histidine [vacuole]
   Genes: VBA2 [YBR293W] or VBA3 [YCL069W] or VBA1 [YMR088C] or YPQ1 [YOL092W]
   Evidence: PMID 15572352
   MetaNetX MNXR100647

46. Probable vacuolar amino acid transporter YPQ3 (PQ-loop repeat-containing protein 3) (Protein RTC2) (Restriction of telomere capping protein 2) (tx_his__L_v2c)
   L-histidine [vacuole] ⇌ L-histidine [cytoplasm]
   Genes: RTC2 [YBR147W] or YPQ2 [YDR352W]

47. L-isoleucine transport (ILEt6)
   H+ [vacuole] + L-isoleucine [cytoplasm] → H+ [cytoplasm] + L-isoleucine [vacuole]
   Genes: AVT1 [YJR001W]
   Evidence: PMID 11274162
   MetaNetX MNXR100825

48. L-isoleucine transport (ILEt7)
   H+ [vacuole] + L-isoleucine [vacuole] → H+ [cytoplasm] + L-isoleucine [cytoplasm]
   Genes: AVT3 [YKL146W] or AVT4 [YNL101W]
   Evidence: PMID 11274162
   MetaNetX MNXR100822

49. L-isoleucine transport (tx_ile__L_v2c)
   L-isoleucine [vacuole] ⇌ L-isoleucine [cytoplasm]
   Genes: ATG22 [YCL038C]
   Evidence: PMID 17021250
   MetaNetX MNXR100824

50. L-leucine transport, vacuoluar (LEUt6)
   H+ [vacuole] + L-leucine [cytoplasm] → H+ [cytoplasm] + L-leucine [vacuole]
   Genes: AVT1 [YJR001W]
   Evidence: PMID 11274162
   MetaNetX MNXR101058

51. L-leucine transport, vacuoluar (LEUt7)
   H+ [vacuole] + L-leucine [vacuole] → H+ [cytoplasm] + L-leucine [cytoplasm]
   Genes: AVT3 [YKL146W] or AVT4 [YNL101W]
   Evidence: PMID 11274162
   MetaNetX MNXR101055

52. L-leucine transport, vacuoluar (tx_leu__L_v2c)
   L-leucine [vacuole] ⇌ L-leucine [cytoplasm]
   Genes: ATG22 [YCL038C]
   Evidence: PMID 17021250
   MetaNetX MNXR101057

53. L-lysine transport (LYSt6)
   H+ [vacuole] + L-lysine [cytoplasm] → H+ [cytoplasm] + L-lysine [vacuole]
   Genes: VBA2 [YBR293W] or VBA3 [YCL069W] or VBA1 [YMR088C] or YPQ1 [YOL092W]
   Evidence: PMID 15572352
   MetaNetX MNXR101267

54. Probable vacuolar amino acid transporter YPQ3 (PQ-loop repeat-containing protein 3) (Protein RTC2) (Restriction of telomere capping protein 2) (tx_lys__L_v2c)
   L-lysine [vacuole] ⇌ L-lysine [cytoplasm]
   Genes: RTC2 [YBR147W] or YPQ2 [YDR352W]

55. L-tyrosine transport (TYRt6)
   H+ [vacuole] + L-tyrosine [cytoplasm] → H+ [cytoplasm] + L-tyrosine [vacuole]
   Genes: VBA2 [YBR293W] or AVT1 [YJR001W]
   Evidence: PMID 15572352
   MetaNetX MNXR105005

56. L-tyrosine transport (TYRt7)
   H+ [vacuole] + L-tyrosine [vacuole] → H+ [cytoplasm] + L-tyrosine [cytoplasm]
   Genes: AVT3 [YKL146W] or AVT4 [YNL101W]
   Evidence: PMID 11274162
   MetaNetX MNXR105003

57. L-tyrosine transport (tx_tyr__L_v2c)
   L-tyrosine [vacuole] ⇌ L-tyrosine [cytoplasm]
   Genes: ATG22 [YCL038C]
   Evidence: PMID 17021250
   MetaNetX MNXR105002